SRR9220704.asm1 (Gibbons-Lab/2021_microbiome_course_data): Amino acids and related molecules
Organism: an organism or community that the file does not name
18 reactions and 18 genes.
The model file names no subsystems; reactions are grouped by the subsystem or pathway that their identifiers have in BiGG, VMH, KEGG or MetaCyc, so a group may be only a fragment of its pathway.

1. Tetrahydrodipicolinate acetyltransferase (APATi), EC 2.3.1.-, 2.3.1.89
   Acetyl-CoA + H2O + 2,3,4,5-Tetrahydrodipicolinate ⇌ N Acetyl L 2 amino 6 oxopimelate + CoA  (cytosol)
   Genes: k141_211_3

2. Acetyl L L diaminopimelate aminotransferase (APTA1i)
   N Acetyl L 2 amino 6 oxopimelate + L-Glutamate → N6 Acetyl LL 2 6 diaminopimelate + 2-Oxoglutarate  (cytosol)
   Genes: k141_175_27

3. N6 acetyl LL 2 6 diaminoheptanedioate amidohydrolase (ADPDA)
   N6 Acetyl LL 2 6 diaminopimelate + H2O ⇌ LL-2,6-Diaminoheptanedioate + Acetate  (cytosol)
   Genes: k141_208_81

4. Histidinol phosphate transaminase (HSTPTr), EC 2.6.1.9
   L-Glutamate + 3-(Imidazol-4-yl)-2-oxopropyl phosphate ⇌ 2-Oxoglutarate + L-Histidinol phosphate  (cytosol)
   Genes: k141_168_70

5. Ornithine transaminase (ORNTA_1), EC 2.6.1.13
   2-Oxoglutarate + L Ornithine → L-Glutamate 5-semialdehyde + L-Glutamate  (cytosol)
   Genes: k141_70_6

6. Gamma glutamyltransferase (GGTAe2), EC 3.4.19.13
   Reduced glutathione + H2O ⇌ Cys Gly + L-Glutamate  (extracellular space)
   Genes: k141_180_105

7. 3 hydroxyisobutyrate dehydrogenase (HIBD)
   3-Hydroxy-2-methylpropanoate + NAD+ → 2-Methyl-3-oxopropanoate + H+ + NADH  (cytosol)
   Genes: k141_236_25 or k141_275_5

8. Imidazole glycerol 3 phosphate synthase (IG3PS_1), EC 2.4.2.-, 4.1.3.-
   L-Glutamine + 5-[(5-phospho-1-deoxyribulos-1-ylamino)methylideneamino]-1-(5-phosphoribosyl)imidazole-4-carboxamide → 5-Amino-1-(5-Phospho-D-ribosyl)imidazole-4-carboxamide + D-erythro-1-(Imidazol-4-yl)glycerol 3-phosphate + L-Glutamate + H+  (cytosol)
   Genes: k141_168_66 or (k141_168_66 and k141_168_68)

9. Imidazoleglycerol phosphate dehydratase (IGPDH_1), EC 4.2.1.19
   D-erythro-1-(Imidazol-4-yl)glycerol 3-phosphate → H2O + 3-(Imidazol-4-yl)-2-oxopropyl phosphate  (cytosol)
   Genes: k141_168_69

10. Ornithine carbamoyltransferase (OCBT_1), EC 2.1.3.3
   Carbamoyl phosphate + L Ornithine ⇌ L-Citrulline + H+ + Phosphate  (cytosol)
   Genes: k141_247_6 or k141_282_15

11. Phosphoribosyl AMP cyclohydrolase (PRAMPC_1), EC 3.5.4.19
   H2O + 1-(5-Phosphoribosyl)-AMP → 1-(5-Phosphoribosyl)-5-[(5-phosphoribosylamino)methylideneamino]imidazole-4-carboxamide  (cytosol)
   Genes: k141_168_65

12. O succinylhomoserine lyase  methanethiol (SHSL3), EC 4.2.99.9
   Methanethiol + O-Succinyl-L-homoserine → H+ + L-Methionine + Succinate  (cytosol)
   Genes: k141_7_43

13. L methionine R oxide  H2O2 (METSR_R2)
   Hydrogen peroxide + L-Methionine → H2O + L methionine R oxide  (cytosol)
   Genes: k141_102_87

14. L methionine R oxide reductase  trdrd (METSR_R1)
   L methionine R oxide + Reduced thioredoxin → H2O + L-Methionine + Oxidized thioredoxin  (cytosol)
   Genes: k141_102_87

15. L methionine S oxide reductase  H2O2 (METSR_S2)
   Hydrogen peroxide + L-Methionine → H2O + L Methionine S oxide  (cytosol)
   Genes: k141_247_31

16. L methionine S oxide reductase  trdrd (METSR_S1), EC 1.8.4.13, 1.8.4.14
   L Methionine S oxide + Reduced thioredoxin → H2O + L-Methionine + Oxidized thioredoxin  (cytosol)
   Genes: k141_247_31

17. Tryptophanase  L cysteine (TRPAS1), EC 4.4.1.1, 4.4.1.28, 4.4.1.8
   L-Cysteine + H2O → Hydrogen sulfide + Ammonium + Pyruvate  (cytosol)
   Genes: k141_7_43

18. 2 keto 4 methylthiobutyrate transamination (UNK5)
   2-keto-4-methylthiobutyrate + L-Aspartate → L-Methionine + Oxaloacetate  (cytosol)
   Genes: k141_136_4

Genes: k141_208_81, k141_211_3, k141_175_27, k141_180_105, k141_236_25, k141_275_5, k141_168_70, k141_168_66, k141_168_68, k141_168_69, k141_102_87, k141_247_31, k141_247_6, k141_282_15, k141_70_6, k141_168_65, k141_7_43, k141_136_4